Staphylococcus_aureus_subsp._aureus_JH9_SEED_model (yw595/SEED): Folate Biosynthesis
Organism: Staphylococcus aureus subsp. aureus JH9
17 reactions and 10 genes.

1. GTP 7,8-8,9-dihydrolase (rxn00302), EC 3.5.4.16
   H2O + GTP => Formamidopyrimidine nucleoside triphosphate  (cytosol)
   Genes: peg.2522

2. Formamidopyrimidine nucleoside triphosphate 7,8-8,9-dihydrolase (rxn03419), EC 3.5.4.16
   H2O + Formamidopyrimidine nucleoside triphosphate <=> Formate + H+ + 2,5-Diaminopyrimidine nucleoside triphosphate  (cytosol)
   Genes: peg.2522

3. Formate:tetrahydrofolate ligase (ADP-forming) (rxn00690), EC 3.5.4.9
   ATP + Formate + Tetrahydrofolate <=> ADP + Phosphate + 10-Formyltetrahydrofolate  (cytosol)
   Genes: peg.2362

4. GTP 7,8-8,9-dihydrolase (rxn03421), EC 3.5.4.16
   2,5-Diaminopyrimidine nucleoside triphosphate <=> 2,5-Diamino-6-(5'-triphosphoryl-3',4'-trihydroxy-2'-oxopentyl)- amino-4-oxopyrimidine  (cytosol)
   Genes: peg.2522

5. 2-Amino-4-hydroxy-6-(erythro-1,2,3-trihydroxypropyl) (rxn03174), EC 3.5.4.16
   2,5-Diamino-6-(5'-triphosphoryl-3',4'-trihydroxy-2'-oxopentyl)- amino-4-oxopyrimidine => H2O + 7,8-Dihydroneopterin 3'-triphosphate  (cytosol)
   Genes: peg.2522

6. 2-Amino-4-hydroxy-6-(D-erythro-1,2,3-trihydroxypropyl)-7,8- (rxn02504), EC 4.1.2.25
   Dihydroneopterin <=> Glycolaldehyde + 6-hydroxymethyl dihydropterin  (cytosol)
   Genes: peg.2655

7. ATP:2-amino-4-hydroxy-6-hydroxymethyl-7,8-dihydropteridine (rxn02503), EC 2.7.6.3
   ATP + 6-hydroxymethyl dihydropterin <=> AMP + 2-Amino-4-hydroxy-6-hydroxymethyl-7-8-dihydropteridinediphosphate  (cytosol)
   Genes: peg.2656

8. 2-Amino-4-hydroxy-6-hydroxymethyl-7,8-dihydropteridine- (rxn02201), EC 2.5.1.15
   ABEE + 2-Amino-4-hydroxy-6-hydroxymethyl-7-8-dihydropteridinediphosphate => PPi + Dihydropteroate  (cytosol)
   Genes: peg.2654

9. 2-Amino-4-hydroxy-6-hydroxymethyl-7,8-dihydropteridine:4- (rxn02200), EC 2.5.1.15
   ABEE + 6-hydroxymethyl dihydropterin <=> H2O + Dihydropteroate  (cytosol)
   Genes: peg.2654

10. 7,8-dihydropteroate:L-glutamate ligase (ADP-forming) (rxn01603), EC 6.3.2.17
   ATP + L-Glutamate + Dihydropteroate => ADP + Phosphate + H+ + Dihydrofolate  (cytosol)
   Genes: peg.2039

11. 5,6,7,8-Tetrahydrofolate:NADP+ oxidoreductase (rxn00686), EC 1.5.1.3
   NADP + Tetrahydrofolate <=> NADPH + H+ + Dihydrofolate  (cytosol)
   Genes: peg.114

12. Dihydrofolate:NADP+ oxidoreductase (rxn01602), EC 1.5.1.3
   NADP + Dihydrofolate <=> NADPH + H+ + Folate  (cytosol)
   Genes: peg.114

13. 5,10-Methylenetetrahydrofolate:glycine hydroxymethyltransferase (rxn00692), EC 2.1.2.1
   H2O + Glycine + 5-10-Methylenetetrahydrofolate <=> L-Serine + Tetrahydrofolate  (cytosol)
   Genes: peg.578

14. Tetrahydrofolate:L-glutamate gamma-ligase (ADP-forming) (rxn00689), EC 6.3.2.17
   ATP + L-Glutamate + Tetrahydrofolate => ADP + Phosphate + H+ + THF-L-glutamate  (cytosol)
   Genes: peg.2039

15. 5,10-methylenetetrahydrofolate:NADP+ oxidoreductase (rxn00907), EC 1.5.1.5
   NADP + 5-10-Methylenetetrahydrofolate <=> NADPH + 5-10-Methenyltetrahydrofolate  (cytosol)
   Genes: peg.2362

16. chorismate:L-glutamine aminotransferase (rxn01257), EC 2.6.1.85
   L-Glutamine + Chorismate <=> L-Glutamate + ADC  (cytosol)
   Genes: peg.461

17. 4-amino-4-deoxychorismate pyruvate-lyase (rxn03841), EC 4.1.3.38
   ADC => Pyruvate + H+ + ABEE  (cytosol)
   Genes: peg.2562